One subsystem of Model Exported from COBRA Toolbox (EnuhBlaise/Halomonas-elongata-Genome-Scale-Model), a genome-scale metabolic model of Halomonas: 3 reactions and 3 genes.
The model file names no subsystems; reactions are grouped by the subsystem or pathway that their identifiers have in BiGG, VMH, KEGG or MetaCyc, so a group may be only a fragment of its pathway.

1. Dehydrogluconokinase, EC 2.7.1.13
   ATP + 2 H+ + 2-Dehydro-D-gluconate → ADP + 6-Phospho-2-dehydro-D-gluconate  (unknownCompartment1)
   Genes: fig_2745_489_peg_2637

2. Phosphogluconate 2 dehydrogenase, EC 1.1.1.43
   Nicotinamide adenine dinucleotide phosphate - reduced + 6-Phospho-2-dehydro-D-gluconate ⇌ 2 H+ + Nicotinamide adenine dinucleotide phosphate + 6-Phospho-D-gluconate  (unknownCompartment1)
   Genes: fig_2745_489_peg_2636

3. GADktpp, EC 1.1.99.3
   Flavin adenine dinucleotide oxidized [unknownCompartment1] + D-Gluconate [unknownCompartment3] ⇌ 2-Dehydro-D-gluconate [unknownCompartment3] + Flavin adenine dinucleotide reduced [unknownCompartment1]
   Genes: fig_2745_489_peg_2858

Subsystem: Glycolysis